Exchange and demand reactions in an organism or community that the file does not name
Subsystem of 161 (emmaatlls/git_repository_emma), a genome-scale metabolic model of an organism or community that the file does not name. It holds 8 reactions.

Boundary reactions, extracellular space, both ways: Trans 4 Hydroxy L proline; Arbutin 6-phosphate; Myo-Inositol; D-Mannitol 1-phosphate; L-Rhamnose.

Boundary reactions, cytosol, leaves the system: 5'-deoxyribose; 2-Octaprenyl-6-hydroxyphenol; Heme O C49H56FeN4O5.